Path2Models BMID000000142332: Glycerophospholipid metabolism
Organism: Helicobacter pylori XZ274
16 reactions and 9 genes.
The model assigns no subsystems; reactions are grouped by the KEGG pathway of their KEGG reaction, so a group may be only a fragment of its pathway. Arrows are two-way because the pipeline did not curate directions.

- H(+) + CMP + 3-sn-phosphatidyl-L-serine <=> a CDP-diacylglycerol + L-serine in the intracellular. CDP-diacylglycerol:L-serine 3-phosphatidyltransferase (EC 2.7.8.8), encoded by MWE_0456. KEGG R01800.
- H(+) + diphosphate(3-) + a CDP-diacylglycerol <=> H(+) + a 1,2-diacylglycerol-3-phosphate + CTP(3-) in the intracellular. CTP:phosphatidate cytidyltransferase (EC 2.7.7.41), encoded by MWE_0290. KEGG R01799.
- H(+) + a 1,2-diacylglycerol-3-phosphate + ADP <=> ATP + 1,2-diacyl-sn-glycerol in the intracellular. ATP:1,2-diacylglycerol 3-phosphotransferase (EC 2.7.1.107), encoded by MWE_0805. KEGG R02240.
- 1,2-diacyl-sn-glycerol + phosphate <=> a 1,2-diacylglycerol-3-phosphate + H2O in the intracellular. 1,2-diacyl-sn-glycerol 3-phosphate phosphohydrolase (EC 3.1.3.4, 3.1.3.81), encoded by MWE_0805. KEGG R02239.
- H2O + a CDP-diacylglycerol <=> 2 H(+) + a 1,2-diacylglycerol-3-phosphate + CMP in the intracellular. CDP-diacylglycerol phosphatidylhydrolase (EC 3.6.1.26), encoded by MWE_0569. KEGG R01797.
- H(+) + a 1,2-diacylglycerol-3-phosphate + CDP <=> 1,2-diacyl-sn-glycerol + CTP(3-) in the intracellular. CTP:1,2-diacyl-sn-glycerol 3-phosphotransferase (EC 2.7.1.174), encoded by MWE_0805. KEGG R09944.
- H(+) + CMP + 3-(3-sn-phosphatidyl)-sn-glycerol 1-phosphate <=> a CDP-diacylglycerol + sn-glycerol 3-phosphate(2-) in the intracellular. CDP-diacylglycerol:sn-glycerol-3-phosphate 3-phosphatidyltransferase (EC 2.7.8.5), encoded by MWE_0516. KEGG R01801.
- CoA + 1-acyl-sn-glycerol 3-phosphate <=> acyl-CoA + sn-glycerol 3-phosphate(2-) in the intracellular. acyl-CoA:sn-glycerol-3-phosphate 1-O-acyltransferase (EC 2.3.1.15), encoded by MWE_1697. KEGG R00851.
- H2O + 3-(3-sn-phosphatidyl)-sn-glycerol 1-phosphate <=> sn-glycerol 3-phosphate(2-) + phosphate in the intracellular. Phosphatidylglycerophosphate phosphohydrolase (EC 3.1.3.27), encoded by MWE_0758. KEGG R02029.
- ethanolamine + 3-sn-phosphatidyl-L-serine <=> sn-glycero-3-phosphoethanolamine zwitterion + L-serine in the intracellular. L-1-phosphatidylethanolamine:L-serine phosphatidyltransferase (EC 2.7.8.29), encoded by MWE_0058. KEGG R07376.
- H2O + sn-glycero-3-phosphoethanolamine zwitterion <=> H(+) + fatty acid anion + 1-acyl-sn-glycero-3-phosphoethanolamine in the intracellular. Phosphatidylethanolamine 2-acylhydrolase (EC 3.1.1.4), encoded by MWE_1025. KEGG R02053.
- H(+) + 2-acylglycerophosphocholine + fatty acid anion <=> H(+) + a 1,2-diacyl-sn-glycero-3-phosphocholine + H2O in the intracellular. Phosphatidylcholine 1-acylhydrolase (EC 3.1.1.32), encoded by MWE_1025. KEGG R01314, R01316.
- H(+) + fatty acid anion + 1-acylglycerophosphocholine <=> H(+) + a 1,2-diacyl-sn-glycero-3-phosphocholine + H2O in the intracellular. Phosphatidylcholine 2-acylhydrolase (EC 3.1.1.4), encoded by MWE_1025. KEGG R01313, R01315.
- H2O + 3-sn-phosphatidyl-L-serine <=> 2-acyl-sn-glycero-3-phosphoserine + fatty acid anion in the intracellular. Phosphatidylserine 1-acylhydrolase (EC 3.1.1.32), encoded by MWE_1025. KEGG R04034.
- H2O + sn-glycero-3-phosphoethanolamine zwitterion <=> H(+) + fatty acid anion + 2-acyl-sn-glycero-3-phosphoethanolamine in the intracellular. Phosphatidylethanolamine 1-acylhydrolase (EC 3.1.1.32), encoded by MWE_1025. KEGG R02054.
- H(+) + 3-sn-phosphatidyl-L-serine <=> CO(2) + sn-glycero-3-phosphoethanolamine zwitterion in the intracellular. Phsophatidyl-L-serine carboxy-lyase (EC 4.1.1.65), encoded by MWE_0058. KEGG R02055.